One subsystem of modelSbo (franciscozorrilla/Chalmers-iGEM2018), a genome-scale metabolic model of an organism or community that the file does not name: 8 reactions and 5 genes.

- 4-(phosphonooxy)-L-threonine + H2O -> 4-hydroxy-L-threonine + phosphate in the cytoplasm. 4-hydroxy-L-threonine synthase (EC 4.2.3.1), encoded by KQC45228.1. Included by getModelFromHomology
- 3-phospho-hydroxypyruvate + L-glutamate -> 2-oxoglutarate + 3-phospho-serine in the cytoplasm. phosphoserine transaminase (EC 2.6.1.52), encoded by KQC40978.1. Included by getModelFromHomology
- H2O + oxygen + pyridoxamine 5'-phosphate -> ammonium + hydrogen peroxide + pyridoxal 5'-phosphate in the cytoplasm. pyridoxamine 5'-phosphate oxidase (EC 1.4.3.5), encoded by KQC45451.1. Included by getModelFromHomology
- oxygen + pyridoxine 5'-phosphate <-> hydrogen peroxide + pyridoxal 5'-phosphate in the cytoplasm. pyridoxine 5'-phosphate oxidase (EC 1.4.3.5), encoded by KQC45451.1. Included by getModelFromHomology
- oxygen + pyridoxine -> hydrogen peroxide + pyridoxal in the cytoplasm. pyridoxine oxidase (EC 1.4.3.5), encoded by KQC45451.1. Included by getModelFromHomology
- ammonium + 2 H2O + 0.5 oxygen + pyridoxal -> 2 hydrogen peroxide + pyridoxamine in the cytoplasm. pyridoxal oxidase (EC 1.4.3.5), encoded by KQC45451.1. Included by getModelFromHomology
- H2O + O-phospho-L-homoserine -> L-threonine + phosphate in the cytoplasm. threonine synthase (EC 4.2.3.1), encoded by KQC45228.1. Included by getModelFromHomology
- ATP + pyridoxine -> ADP + H+ + pyridoxine 5'-phosphate in the cytoplasm. pyridoxine kinase (EC 2.7.1.35), encoded by KQC41328.1 or KQC44286.1. Included by getModelFromHomology

Subsystem: Vitamin B6 metabolism